One subsystem of 85962.8 (emmamglass/PATHGENN), a genome-scale metabolic model of Helicobacter pylori 26695: 15 reactions and 14 genes.
The model file names no subsystems; reactions are grouped by the subsystem or pathway that their identifiers have in BiGG, VMH, KEGG or MetaCyc, so a group may be only a fragment of its pathway.
Gene identifiers with a prefix, such as pur:AOC03_11545, appear to be sequence matches in KEGG and can belong to other species.

reaction | equation | compartment | EC | gene rule | PMID
Alanine--Glyoxylate Aminotransferase | L-Alanine + Glyoxalate <-> Pyruvate + Glycine | cytosol | 2.6.1.44 | pur:AOC03_11545 | -
L-Alanine:NAD+ oxidoreductase (deaminating) | H2O + NAD + L-Alanine <-> NADH + NH3 + Pyruvate + H+ | cytosol | 1.4.1.1 | hpy:HP1398 | -
(S)-1-Pyrroline-5-Carboxylate:Nadp+ Oxidoreductase | 1-Pyrroline-5-carboxylate + 2 H2O + NADP <-> NADPH + L-Glutamate + H+ | cytosol | 1.5.1.12 | hpy:HP0056 | -
Glutamate-Ammonia Ligase | ATP + NH3 + L-Glutamate -> ADP + Phosphate + L-Glutamine + H+ | cytosol | 6.3.1.2 | hpy:HP0512 | -
GLUN | H2O + L-Glutamine -> NH3 + L-Glutamate | cytosol | 3.5.1.2, 3.5.1.38, 6.3.5.4 | hpy:HP1237 or haxi:HAALTHF_04080n or hpy:HP0919 | -
GOGAT | NADP + 2 L-Glutamate <-> NADPH + 2-Oxoglutarate + L-Glutamine + H+ | cytosol | 1.4.1.13 | fpe:Ferpe_2010 | -
Glutamate Dehydrogenase 2 | H2O + NADP + L-Glutamate <-> NADPH + NH3 + 2-Oxoglutarate + H+ | cytosol | 1.4.1.3, 1.4.1.4 | fpe:Ferpe_2010 or hpy:HP0380 | -
2-oxoglutarate-glutamate aminotransferase | 2-Oxoglutarate + L-Aspartate <-> L-Glutamate + Oxaloacetate | cytosol | 2.6.1.1 | hpy:HP0672 | -
Glucosamine--Fructose-6-Phosphate Aminotransferase (Isomerizing) | L-Glutamine + D-fructose-6-phosphate <-> L-Glutamate + D-Glucosamine phosphate | cytosol | 2.6.1.16 | hpy:HP1532 | -
1-Pyrroline-5-Carboxylate Dehydrogenase | 2 H2O + NAD + 1-Pyrroline-5-carboxylate <-> NADH + L-Glutamate + H+ | cytosol | 1.5.1.12 | hpy:HP0056 | -
2-Oxosuccinamate amidohydrolase | 2-Oxosuccinamate + H2O <-> NH3 + Oxaloacetate | cytosol | 3.5.1.-, 3.5.1.3 | heo:C694_01560 | -
2-Oxoglutaramate amidohydrolase | 2-Oxoglutaramate + H2O <-> NH3 + 2-Oxoglutarate | cytosol | 3.5.1.-, 3.5.1.111, 3.5.1.3 | heo:C694_01560 | -
L-aspartate:L-glutamine amido-ligase (AMP-forming) | H2O + ATP + L-Aspartate + L-Glutamine -> PPi + AMP + L-Glutamate + 2 H+ + L-Asparagine | cytosol | 6.3.5.4 | - | -
ASNN | L-Asparagine + H2O -> L-Aspartate + NH3 | cytosol | 3.5.1.1, 3.5.1.38 | hpy:HP0723 | -
L-Aspartate ammonia-lyase | L-Aspartate <-> Fumarate + NH3 | cytosol | 3.5.1.38, 4.3.1.1 | hpy:HP0649 | -

Genes: hpy:HP1237, haxi:HAALTHF_04080n, hpy:HP0919, hpy:HP0723, hpy:HP0649, hpy:HP0512, fpe:Ferpe_2010, hpy:HP0380, hpy:HP1532, pur:AOC03_11545, hpy:HP0056, hpy:HP0672, hpy:HP1398, heo:C694_01560

Subsystem: Alanine, aspartate and glutamate metabolism